amino sugar and nucleotide sugar metabolism in Clostridium acetobutylicum ATCC 824
Subsystem of ClAceto2 (MartinsMednis/ModeRator), a genome-scale metabolic model of Clostridium acetobutylicum ATCC 824. It holds 6 reactions and 3 genes.

1. chitobiose N-acetylglucosaminohydrolase, EC 3.2.1.52
   H2O + Chitobiose ⇌ 2 N-Acetyl-D-Glucosamine  (cytoplasm)
   Genes: CAC0182

2. Protein-N(pai)-phosphohistidine:sugar N(pai)-phosphotransferase, EC 2.7.1.69
   N-Acetyl-D-Glucosamine + Protein N(pi)-phospho-L-histidine ⇌ N-Acetyl-D-glucosamine 6-phosphate + Protein histidine  (cytoplasm)
   Genes: Unassigned

3. N-acetylmuramic acid 6-phosphate etherase, EC 4.2.-.-
   H2O + N-Acetylmuramic acid 6-phosphate|N-Acetylmuramic acid 6-phosphate|MurNAc 6-phosphate ⇌ 0.03 H+ + (R)-Lactate + N-Acetyl-D-glucosamine 6-phosphate  (cytoplasm)
   Genes: CAC0175

4. Protein-N(pai)-phosphohistidine:sugar N(pai)-phosphotransferase, EC 2.7.1.69
   N-Acetylmuramate + Protein N(pi)-phospho-L-histidine ⇌ Protein histidine + N-Acetylmuramic acid 6-phosphate|N-Acetylmuramic acid 6-phosphate|MurNAc 6-phosphate  (cytoplasm)
   Genes: Unassigned

5. UDP-N-acetyl-D-glucosamine 2-epimerase, EC 5.1.3.14
   H2O + UDP-N-acetyl-D-glucosamine ⇌ UDP + 0.28 H+ + N-Acetyl-D-mannosamine  (cytoplasm)
   Genes: Unassigned

6. UDP-N-acetyl-D-glucosamine 2-epimerase, EC 5.1.3.14
   UDP-N-acetyl-D-glucosamine ⇌ UDP-N-acetyl-D-mannosamine  (cytoplasm)
   Genes: Unassigned

Genes: CAC0182, Unassigned, CAC0175